A KEGG organism pathway
Organism: Escherichia coli O83:H1 NRG 857C (AIEC) (Prokaryotes > Bacteria > Enterobacteria > Escherichia)
Projected from a reference pathway through KEGG orthologs, so not all of it need apply to this organism.

[Genes]
NRG857_14290: putative ligase [K01934; EC 6.3.3.2]
folA (NRG857_00250): dihydrofolate reductase [K00287; EC 1.5.1.3]
glyA (NRG857_12665): serine hydroxymethyltransferase [K00600; EC 2.1.2.1]
thyA (NRG857_13965): thymidylate synthase [K00560; EC 2.1.1.45]
metH (NRG857_20035): B12-dependent methionine synthase [K00548; EC 2.1.1.13]

This pathway is Folate transport and metabolism - Escherichia coli O83:H1 NRG 857C (AIEC).
KEGG pathway eln04981
Class: Organismal Systems > Digestive system
